Organism: Escherichia coli K-12 MG1655
Source: ECMDB

Proteins
1-acyl-sn-glycerol-3-phosphate acyltransferase (plsC, b3018, P26647); Acyl carrier protein (acpP, b1094, P0A6A8); CDP-diacylglycerol--glycerol-3-phosphate 3-phosphatidyltransferase (pgsA, b1912, P0ABF8); CDP-diacylglycerol--serine O-phosphatidyltransferase (pssA, b2585, P23830); Cardiolipin synthase (cls, b1249, P0A6H8); Cardiolipin synthase C (clsC, b1046, P75919); Glycerol-3-phosphate acyltransferase (plsB, b4041, P0A7A7); Glycerol-3-phosphate dehydrogenase [NAD(P)+] (gpsA, b3608, P0A6S7); Phosphatidate cytidylyltransferase (cdsA, b0175, P0ABG1); Phosphatidylglycerophosphatase A (pgpA, b0418, P18200); Phosphatidylglycerophosphatase B (pgpB, b1278, P0A924); Phosphatidylserine decarboxylase proenzyme (psd, b4160, P0A8K1); Putative cardiolipin synthase ybhO (ybhO, b0789, P0AA84)

Metabolites
CDP-DG(19:1(9Z)/18:1(9Z)); CL(16:1(9Z)/16:0/16:1(9Z)/18:1(9Z)); Carbon dioxide; Coenzyme A; Cytidine monophosphate; Cytidine triphosphate; DG(19:1(9Z)/18:1(9Z)/0:0); Dihydroxyacetone phosphate; Ethanolamine; Glycerol; Glycerol 3-phosphate; Hydrogen ion; L-Serine; LPA(18:1(9Z)/0:0); NADP; NADPH; Octadecenoyl-CoA (N-C18:1CoA); PE(16:0/18:1(9Z)); PG(16:1(9Z)/16:1(9Z)); PGP(16:1(9Z)/16:1(9Z)); PGP(18:1(9Z)/18:1(9Z)); PS(16:0/18:1(9Z)); PS(19:iso/18:1(9Z)); Phosphate; Pyrophosphate; Stearoyl-CoA; Water

Reactions of these enzymes among the pathway's metabolites
1. Dihydroxyacetone phosphate + Hydrogen Ion + NADPH => NADP + Glycerol 3-phosphate; enzyme: Glycerol-3-phosphate dehydrogenase [NAD(P)+] (gpsA)
2. DG(19:1(9Z)/18:1(9Z)/0:0) + Hydrogen Ion + Cytidine triphosphate => Pyrophosphate + CDP-DG(19:1(9Z)/18:1(9Z)); enzyme: Phosphatidate cytidylyltransferase (cdsA)
3. CDP-DG(19:1(9Z)/18:1(9Z)) + Glycerol 3-phosphate => Hydrogen Ion + Cytidine monophosphate + PGP(18:1(9Z)/18:1(9Z)); enzyme: CDP-diacylglycerol--glycerol-3-phosphate 3-phosphatidyltransferase (pgsA)
4. Water + PGP(16:1(9Z)/16:1(9Z)) => Phosphate + PG(16:1(9Z)/16:1(9Z)); enzyme: Phosphatidylglycerophosphatase A (pgpA), Phosphatidylglycerophosphatase B (pgpB)
5. PS(16:0/18:1(9Z)) + Hydrogen Ion => PE(16:0/18:1(9Z)) + Carbon dioxide; enzyme: Phosphatidylserine decarboxylase proenzyme (psd)
6. PG(16:1(9Z)/16:1(9Z)) + PE(16:0/18:1(9Z)) => Ethanolamine + CL(16:1(9Z)/16:0/16:1(9Z)/18:1(9Z)); enzyme: Cardiolipin synthase C (clsC)

Pathway: phospholipid biosynthesis CL(16:1(9Z)/16:0/16:1(9Z)/18:1(9Z)) (PW001489)